# Cardiolipin Biosynthesis CL(18:0/16:1(9Z)/20:4(5Z,8Z,11Z,14Z)/18:1(9Z)) (PW291622)

Organism: Mus musculus
Category: Metabolic
Propagated by homology from PW213985

## Reactions among these elements
1. Dihydroxyacetone phosphate + NADH => Glycerol 3-phosphate + NAD; catalysed by Glycerol-3-phosphate dehydrogenase [NAD(+)], cytoplasmic (Gpd1)
2. LysoPA(18:0/0:0) + Palmitoleyl-CoA => PA(18:0/16:1(9Z)) + Coenzyme A; catalysed by 1-Acyl-sn-glycerol-3-phosphate acyltransferase epsilon (Agpat5)
3. Cytidine triphosphate + PA(18:0/16:1(9Z)) => Pyrophosphate + CDP-DG(18:0/16:1(9Z)); catalysed by Phosphatidate cytidylyltransferase 2 (Cds2)
4. CDP-DG(18:0/16:1(9Z)) + Glycerol 3-phosphate => PGP(18:0/16:1(9Z)) + Cytidine monophosphate; catalysed by CDP-diacylglycerol--glycerol-3-phosphate 3-phosphatidyltransferase, mitochondrial (Pgs1)

## Proteins
Glycerol-3-phosphate dehydrogenase [NAD(+)], cytoplasmic (Gpd1, P13707); Glycerol-3-phosphate dehydrogenase [NAD(+)], cytoplasmic (Gpd1, Q5DTS5); 1-Acyl-sn-glycerol-3-phosphate acyltransferase epsilon (Agpat5, Q9D1E8); 1-acyl-sn-glycerol-3-phosphate acyltransferase epsilon (Agpat5, Q8CGN6); Phosphatidate cytidylyltransferase 2 (Cds2, Q99L43); Phosphatidate cytidylyltransferase 2 (Cds2, Q6NSU1); CDP-diacylglycerol--glycerol-3-phosphate 3-phosphatidyltransferase, mitochondrial (Pgs1, Q8BHF7); CDP-diacylglycerol--glycerol-3-phosphate 3-phosphatidyltransferase, mitochondrial (Pgs1, Q8R4R7); Phosphatidylglycerophosphatase and protein-tyrosine phosphatase 1 (Ptpmt1, Q66GT5); Phosphatidylglycerophosphatase and protein-tyrosine phosphatase 1 (Ptpmt1, Q9D622); Glycerol-3-phosphate acyltransferase; Cardiolipin synthase

## Genes in the diagram
Gpam, Crls1

## Metabolites
CDP-DG(18:0/16:1(9Z)); CDP-DG(20:4(5Z,8Z,11Z,14Z)/18:1(9Z)); Coenzyme A; Cytidine monophosphate; Cytidine triphosphate; Dihydroxyacetone phosphate; Glycerol 3-phosphate; Heptadecanoyl-CoA; Hydrogen Ion; LysoPA(18:0/0:0); NAD; NADH; PA(18:0/16:1(9Z)); Palmitoleyl-CoA; PG(16:0/16:0); PGP(18:0/16:1(9Z)); Phosphate; Pyrophosphate; Water

## Summary
Cardiolipin (CL) is an important component of the inner mitochondrial membrane where it constitutes about 20% of the total lipid composition. It is essential for the optimal function of numerous enzymes that are involved in mitochondrial energy metabolism (Wikipedia). Cardiolipin biosynthesis occurs mainly in the mitochondria, but there also exists an alternative synthesis route for CDP-diacylglycerol that takes place in the endoplasmic reticulum. This second route may supplement this pathway. All membrane-localized enzymes are coloured dark green in the image. First, dihydroxyacetone phosphate (or glycerone phosphate) from glycolysis is used by the cytosolic enzyme glycerol-3-phosphate dehydrogenase [NAD(+)] to synthesize sn-glycerol 3-phosphate. Second, the mitochondrial outer membrane enzyme glycerol-3-phosphate acyltransferase esterifies an acyl-group to the sn-1 position of sn-glycerol 3-phosphate to form 1-acyl-sn-glycerol 3-phosphate (lysophosphatidic acid or LPA). Third, the enzyme 1-acyl-sn-glycerol-3-phosphate acyltransferase converts LPA into phosphatidic acid (PA or 1,2-diacyl-sn-glycerol 3-phosphate) by esterifying an acyl-group to the sn-2 position of the glycerol backbone. PA is then transferred to the inner mitochondrial membrane to continue cardiolipin synthesis. Fourth, magnesium-dependent phosphatidate cytidylyltransferase catalyzes the conversion of PA into CDP-diacylglycerol. Fifth, CDP-diacylglycerol--glycerol-3-phosphate 3-phosphatidyltransferase synthesizes phosphatidylglycerophosphate (PGP). Sixth, phosphatidylglycerophosphatase and protein-tyrosine phosphatase dephosphorylates PGP to form phosphatidylglycerol (PG). Last, cardiolipin synthase catalyzes the synthesis of cardiolipin by transferring a phosphatidyl group from a second CDP-diacylglycerol to PG. It requires a divalent metal cation cofactor.